One subsystem of 1391726.3 (emmamglass/PATHGENN), a genome-scale metabolic model of Helicobacter pylori 26695-1: 16 reactions and 12 genes.
The model file names no subsystems; reactions are grouped by the subsystem or pathway that their identifiers have in BiGG, VMH, KEGG or MetaCyc, so a group may be only a fragment of its pathway.
Identifiers like hpy:HP1418 are KEGG genes, often of other species, which seem to stand in for this genome's matching genes.

- NADP + UDP-MurNAc <-> NADPH + H+ + UDP-N-acetylglucosamine enolpyruvate in the cytosol. UDP-N-acetylmuramate:NADP+ oxidoreductase (EC 1.1.1.158, 1.3.1.98), encoded by hpy:HP1418.
- NAD + UDP-MurNAc <-> NADH + H+ + UDP-N-acetylglucosamine enolpyruvate in the cytosol. UDP-N-acetylmuramate:NADP+ oxidoreductase (EC 1.1.1.158, 1.3.1.98), encoded by hpy:HP1418.
- Chitobiose + H2O <-> 2 N-Acetyl-beta-D-glucosamine in the cytosol. chitobiose N-acetylglucosaminohydrolase (EC 3.2.1.52), encoded by gdj:Gdia_1396.
- 5-acetamido-3,5-dideoxy-D-glycero-beta-D-galacto-non-2-ulopyranosonate + CTP -> CMP-N-acetylneuraminate + PPi + H+ in the cytosol. CTP:N-acetylneuraminate cytidylyltransferase (EC 2.7.7.43), encoded by cje:Cj1143.
- NeuNGc + CTP -> CMP-NeuNGc + PPi + H+ in the cytosol. Ctp:N-Glycoloylneuraminate Cytidylyltransferase (EC 2.7.7.43), encoded by cje:Cj1143.
- CDP-4-dehydro-3,6-dideoxy-D-glucose + H2O + NAD <-> CDP-4-dehydro-6-deoxy-D-glucose + NADH + H+ in the cytosol. CDP-4-dehydro-3,6-dideoxy-D-glucose:NAD+ 3-oxydoreductase (EC 1.17.1.1), encoded by app:CAP2UW1_1324.
- H2O + NADP + CDP-4-dehydro-3,6-dideoxy-D-glucose <-> NADPH + H+ + CDP-4-dehydro-6-deoxy-D-glucose in the cytosol. CDP-4-dehydro-3,6-dideoxy-D-glucose:NADP+ 3-oxydoreductase (EC 1.17.1.1), encoded by app:CAP2UW1_1324.
- UDP-2-acetamido-4-amino-2,4,6-trideoxy-beta-L-altrose + 2-Oxoglutarate <-> L-Glutamate + UDP-2-acetamido-2,6-dideoxy-beta-L-arabino-4-hexulose in the cytosol. Udp-4-Amino-4,6-Dideoxy-N-Acetyl-Beta-L-Altrosamine:2-Oxoglutarate Aminotransferase (EC 2.6.1.92), encoded by hpy:HP0366.
- UDP-2,4-bis(acetamido)-2,4,6-trideoxy-beta-L-altropyranose + H2O <-> 2,4-Bis(acetamido)-2,4,6-trideoxy-beta-L-altropyranose + UDP in the cytosol. UDP-2,4-bis(acetamido)-2,4,6-trideoxy-beta-L-altropyranose hydrolase (EC 3.6.1.57), encoded by heo:C694_01650.
- 2,4-Bis(acetamido)-2,4,6-trideoxy-beta-L-altropyranose + H2O + Phosphoenolpyruvate -> 5,7-Bis(acetylamino)-3,5,7,9-tetradeoxy-L-glycero-alpha-L-manno-2-nonulopyranosonic acid + Phosphate in the cytosol. phosphoenolpyruvate:2,4-bis(acetylamino)-2,4,6-trideoxy-beta-L-altropyranose transferase (phosphate-hydrolysing, 2,7-acetylamino-transfering, 2-carboxy-2-oxoethyl-forming) (EC 2.5.1.97), encoded by hpy:HP0178.
- 5,7-Bis(acetylamino)-3,5,7,9-tetradeoxy-L-glycero-alpha-L-manno-2-nonulopyranosonic acid + CTP -> CMP-5,7-diacetamido-3,5,7,9-tetradeoxy-L-glycero-alpha-L-manno-non-2-ulopyranosonate + PPi + H+ in the cytosol. CTP:pseudaminate cytidylyltransferase (EC 2.7.7.81), encoded by hpyb:HPOKI102_01940.
- D-Glucosamine phosphate <-> D-Glucosamine1-phosphate in the cytosol. Phosphoglucosamine Mutase (EC 5.4.2.10), encoded by hpy:HP0075.
- D-Glucosamine1-phosphate + Acetyl-CoA -> CoA + H+ + N-Acetyl-D-glucosamine1-phosphate in the cytosol. Glucosamine-1-Phosphate N-Acetyltransferase (EC 2.3.1.157), encoded by hpy:HP0683.
- N-Acetyl-D-glucosamine1-phosphate + UTP <-> PPi + UDP-N-acetylglucosamine in the cytosol. Udp-N-Acetylglucosamine Diphosphorylase (EC 2.7.7.23), encoded by hpy:HP0683.
- UDP-N-acetylglucosamine + Phosphoenolpyruvate -> UDP-N-acetylglucosamine enolpyruvate + Phosphate in the cytosol. Phosphoenolpyruvate:Udp-N-Acetyl-D-Glucosamine 1-Carboxyvinyl-Transferase (EC 2.5.1.7), encoded by hpy:HP0648.
- UDP-N-acetylglucosamine -> UDP-2-acetamido-2,6-dideoxy-beta-L-arabino-4-hexulose + H2O in the cytosol. Udp-N-Acetylglucosamine Hydro-Lyase (Inverting; Udp-2-Acetamido-2,6-Dideoxy-Beta-L-Arabino-Hexos-4-Ulose-Forming) (EC 4.2.1.115), encoded by hpy:HP0840.

Subsystem: Amino sugar and nucleotide sugar metabolism